CHONDROITIN SULFATE DEGRADATION in an organism or community that the file does not name
Subsystem of iCHO3K_cho_generic (LewisLabUCSD/iCHO3K), a genome-scale metabolic model of an organism or community that the file does not name. It holds 44 reactions and 13 genes.

- h2o + chondroitin sulfate a (galnac4s-glca) proteoglycan -> protein-linked serine residue (glycosaminoglycan attachment site) + chondroitin sulfate a (galnac4s-glca), free chain in the lysosome. chondroitin sulfate A proteoglycan protease, lysosome (endosome), encoded by 100752718.
- 2 h2o + chondroitin sulfate a (galnac4s-glca), free chain -> H+ + sulfate + n-acetyl-d-galactosamine + chondroitin sulfate a (galnac4s-glca), degradation product 2 in the lysosome. Beta-N-Acetylhexosaminidase A, Lysosomal, encoded by 100750552 or (100750552 and 100756663 and 100756951 and 100766960).
- h2o + chondroitin sulfate a (galnac4s-glca), degradation product 2 -> d-glucuronate + chondroitin sulfate a (galnac4s-glca), degradation product 3 in the lysosome. beta-glucuronidase, lysosomal, encoded by 100757362.
- h2o + chondroitin sulfate a (galnac4s-glca), degradation product 3 <-> H+ + sulfate + chondroitin sulfate a (galnac4s-glca), degradation product 4 in the lysosome. N-acetylgalactosamine-4-sulfatase, lysosomal, encoded by 100759794.
- h2o + chondroitin sulfate a (galnac4s-glca), degradation product 4 -> n-acetyl-d-galactosamine + chondroitin sulfate a (galnac4s-glca), degradation product 5 in the lysosome. beta-N-acetylhexosaminidase, lysosomal, encoded by 100750552 or (100750552 and 100756663 and 100756951 and 100766960).
- 4 h2o + chondroitin sulfate a (galnac4s-glca), degradation product 5 -> H+ + 2 d-galactose + d-glucuronate + sulfate + aldehydo-d-xylose in the lysosome. degradation of proteoglycan linkage region, lysosomal, no gene assigned.
- h2o + chondroitin sulfate a (galnac4s-glca), free chain <-> H+ + sulfate + chondroitin sulfate a (galnac4s-glca), degradation product 1 in the lysosome. N-acetylgalactosamine-4-sulfatase, lysosomal, encoded by 100759794.
- h2o + chondroitin sulfate a (galnac4s-glca), degradation product 1 -> n-acetyl-d-galactosamine + chondroitin sulfate a (galnac4s-glca), degradation product 2 in the lysosome. beta-N-acetylhexosaminidase, lysosomal, encoded by 100750552 or (100750552 and 100756663 and 100756951 and 100766960).
- h2o + chondroitin sulfate b / dermatan sulfate (idoa2s-galnac4s), free chain <-> H+ + sulfate + chondroitin sulfate b / dermatan sulfate (idoa2s-galnac4s), degradation product 1 in the lysosome. N-acetylgalactosamine-4-sulfatase, lysosomal, encoded by 100759794.
- h2o + chondroitin sulfate b / dermatan sulfate (idoa2s-galnac4s), degradation product 1 -> n-acetyl-d-galactosamine + chondroitin sulfate b / dermatan sulfate (idoa2s-galnac4s), degradation product 2 in the lysosome. beta-N-acetylhexosaminidase, lysosomal, encoded by 100750552 or (100750552 and 100756663 and 100756951 and 100766960).
- h2o + chondroitin sulfate b / dermatan sulfate (idoa2s-galnac4s), degradation product 2 -> H+ + sulfate + chondroitin sulfate b / dermatan sulfate (idoa2s-galnac4s), degradation product 3 in the lysosome. iduronate-2-sulfatase, lysosomal, encoded by 100763345.
- h2o + chondroitin sulfate b / dermatan sulfate (idoa2s-galnac4s), degradation product 3 -> l-iduronate + chondroitin sulfate a (galnac4s-glca), degradation product 3 in the lysosome. alpha-L-iduronidase, lysosomal, encoded by 100767663.
- h2o + chondroitin sulfate e (galnac4,6dis-glca), free chain <-> H+ + sulfate + chondroitin sulfate e (galnac4,6dis-glca), degradation product 1 in the lysosome. N-acetylgalactosamine-4-sulfatase, lysosomal, encoded by 100759794.
- h2o + chondroitin sulfate e (galnac4,6dis-glca), degradation product 1 <-> H+ + sulfate + chondroitin sulfate e (galnac4,6dis-glca), degradation product 2 in the lysosome. N-acetylgalactosamine-6-sulfatase, lysosomal, encoded by 100772055 and 100767446 and 100753973 and 100689373.
- h2o + chondroitin sulfate e (galnac4,6dis-glca), degradation product 2 -> n-acetyl-d-galactosamine + chondroitin sulfate e (galnac4,6dis-glca), degradation product 3 in the lysosome. beta-N-acetylhexosaminidase, lysosomal, encoded by 100750552 or (100750552 and 100756663 and 100756951 and 100766960).
- h2o + chondroitin sulfate e (galnac4,6dis-glca), degradation product 3 -> d-glucuronate + chondroitin sulfate e (galnac4,6dis-glca), degradation product 4 in the lysosome. beta-glucuronidase, lysosomal, encoded by 100757362.
- 3 h2o + chondroitin sulfate e (galnac4,6dis-glca), degradation product 4 -> 2 H+ + 2 sulfate + n-acetyl-d-galactosamine + chondroitin sulfate e (galnac4,6dis-glca), degradation product 7 in the lysosome. Beta-N-Acetylhexosaminidase A, Lysosomal, encoded by 100750552 or (100750552 and 100756663 and 100756951 and 100766960).
- 5 h2o + chondroitin sulfate e (galnac4,6dis-glca), degradation product 7 -> 2 H+ + 2 d-galactose + d-glucuronate + 2 sulfate + aldehydo-d-xylose in the lysosome. degradation of proteoglycan linkage region, lysosomal, no gene assigned.
- h2o + chondroitin sulfate e (galnac4,6dis-glca), degradation product 4 <-> H+ + sulfate + chondroitin sulfate e (galnac4,6dis-glca), degradation product 5 in the lysosome. N-acetylgalactosamine-4-sulfatase, lysosomal, encoded by 100759794.
- h2o + chondroitin sulfate e (galnac4,6dis-glca), degradation product 5 <-> H+ + sulfate + chondroitin sulfate e (galnac4,6dis-glca), degradation product 6 in the lysosome. N-acetylgalactosamine-6-sulfatase, lysosomal, encoded by 100772055 and 100767446 and 100753973 and 100689373.
- h2o + chondroitin sulfate e (galnac4,6dis-glca), degradation product 6 -> n-acetyl-d-galactosamine + chondroitin sulfate e (galnac4,6dis-glca), degradation product 7 in the lysosome. beta-N-acetylhexosaminidase, lysosomal, encoded by 100750552 or (100750552 and 100756663 and 100756951 and 100766960).
- h2o + chondroitin sulfate c (galnac6s-glca), free chain <-> H+ + sulfate + chondroitin sulfate c (galnac6s-glca), degradation product 1 in the lysosome. N-acetylgalactosamine-6-sulfatase, lysosomal, encoded by 100772055 and 100767446 and 100753973 and 100689373.
- h2o + chondroitin sulfate c (galnac6s-glca), degradation product 1 -> n-acetyl-d-galactosamine + chondroitin sulfate c (galnac6s-glca), degradation product 2 in the lysosome. beta-N-acetylhexosaminidase, lysosomal, encoded by 100750552 or (100750552 and 100756663 and 100756951 and 100766960).
- h2o + chondroitin sulfate c (galnac6s-glca), degradation product 2 -> d-glucuronate + chondroitin sulfate c (galnac6s-glca), degradation product 3 in the lysosome. beta-glucuronidase, lysosomal, encoded by 100757362.
- 2 h2o + chondroitin sulfate c (galnac6s-glca), degradation product 3 -> H+ + sulfate + n-acetyl-d-galactosamine + chondroitin sulfate c (galnac6s-glca), degradation product 5 in the lysosome. Beta-N-Acetylhexosaminidase A, Lysosomal, encoded by 100750552 or (100750552 and 100756663 and 100756951 and 100766960).
- 4 h2o + chondroitin sulfate c (galnac6s-glca), degradation product 5 -> H+ + 2 d-galactose + d-glucuronate + sulfate + aldehydo-d-xylose in the lysosome. degradation of proteoglycan linkage region, lysosomal, no gene assigned.
- h2o + chondroitin sulfate c (galnac6s-glca), degradation product 3 <-> H+ + sulfate + chondroitin sulfate c (galnac6s-glca), degradation product 4 in the lysosome. N-acetylgalactosamine-6-sulfatase, lysosomal, encoded by 100772055 and 100767446 and 100753973 and 100689373.
- h2o + chondroitin sulfate c (galnac6s-glca), degradation product 4 -> n-acetyl-d-galactosamine + chondroitin sulfate c (galnac6s-glca), degradation product 5 in the lysosome. beta-N-acetylhexosaminidase, lysosomal, encoded by 100750552 or (100750552 and 100756663 and 100756951 and 100766960).
- h2o + chondroitin sulfate d (glcnac6s-glca2s), free chain <-> H+ + sulfate + chondroitin sulfate d (glcnac6s-glca2s), degradation product 1 in the lysosome. N-acetylgalactosamine-6-sulfatase, lysosomal, encoded by 100772055 and 100767446 and 100753973 and 100689373.
- h2o + chondroitin sulfate d (glcnac6s-glca2s), degradation product 1 -> n-acetyl-d-galactosamine + chondroitin sulfate d (glcnac6s-glca2s), degradation product 2 in the lysosome. beta-N-acetylhexosaminidase, lysosomal, encoded by 100750552 or (100750552 and 100756663 and 100756951 and 100766960).
- h2o + chondroitin sulfate d (glcnac6s-glca2s), degradation product 2 -> H+ + sulfate + chondroitin sulfate d (glcnac6s-glca2s), degradation product 3 in the lysosome. glucuronate-2-sulfatase, lysosomal, no gene assigned.
- h2o + chondroitin sulfate d (glcnac6s-glca2s), degradation product 3 -> d-glucuronate + chondroitin sulfate d (glcnac6s-glca2s), degradation product 4 in the lysosome. beta-glucuronidase, lysosomal, encoded by 100757362.
- 2 h2o + chondroitin sulfate d (glcnac6s-glca2s), degradation product 4 -> H+ + sulfate + n-acetyl-d-galactosamine + chondroitin sulfate d (glcnac6s-glca2s), degradation product 6 in the lysosome. Beta-N-Acetylhexosaminidase A, Lysosomal, encoded by 100750552 or (100750552 and 100756663 and 100756951 and 100766960).
- h2o + chondroitin sulfate d (glcnac6s-glca2s), degradation product 6 -> H+ + sulfate + chondroitin sulfate c (galnac6s-glca), degradation product 5 in the lysosome. glucuronate-2-sulfatase, lysosomal, no gene assigned.
- h2o + chondroitin sulfate d (glcnac6s-glca2s), degradation product 4 <-> H+ + sulfate + chondroitin sulfate d (glcnac6s-glca2s), degradation product 5 in the lysosome. N-acetylgalactosamine-6-sulfatase, lysosomal, encoded by 100772055 and 100767446 and 100753973 and 100689373.
- h2o + chondroitin sulfate d (glcnac6s-glca2s), degradation product 5 -> n-acetyl-d-galactosamine + chondroitin sulfate d (glcnac6s-glca2s), degradation product 6 in the lysosome. beta-N-acetylhexosaminidase, lysosomal, encoded by 100750552 or (100750552 and 100756663 and 100756951 and 100766960).
- h2o + chondroitin sulfate b / dermatan sulfate (idoa2s-galnac4s) proteoglycan -> protein-linked serine residue (glycosaminoglycan attachment site) + chondroitin sulfate b / dermatan sulfate (idoa2s-galnac4s), free chain in the lysosome. chondroitin sulfate B proteoglycan protease, lysosome (endosome), encoded by 100752718.
- 2 h2o + chondroitin sulfate b / dermatan sulfate (idoa2s-galnac4s), free chain -> H+ + sulfate + n-acetyl-d-galactosamine + chondroitin sulfate b / dermatan sulfate (idoa2s-galnac4s), degradation product 2 in the lysosome. Beta-N-Acetylhexosaminidase A, Lysosomal, encoded by 100750552 or (100750552 and 100756663 and 100756951 and 100766960).
- h2o + chondroitin sulfate c (galnac6s-glca) proteoglycan -> protein-linked serine residue (glycosaminoglycan attachment site) + chondroitin sulfate c (galnac6s-glca), free chain in the lysosome. chondroitin sulfate C proteoglycan protease, lysosome (endosome), encoded by 100752718.
- 2 h2o + chondroitin sulfate c (galnac6s-glca), free chain -> H+ + sulfate + n-acetyl-d-galactosamine + chondroitin sulfate c (galnac6s-glca), degradation product 2 in the lysosome. Beta-N-Acetylhexosaminidase A, Lysosomal, encoded by 100750552 or (100750552 and 100756663 and 100756951 and 100766960).
- h2o + chondroitin sulfate d (glcnac6s-glca2s) proteoglycan -> protein-linked serine residue (glycosaminoglycan attachment site) + chondroitin sulfate d (glcnac6s-glca2s), free chain in the lysosome. chondroitin sulfate D proteoglycan protease, lysosome (endosome), encoded by 100752718.
- 2 h2o + chondroitin sulfate d (glcnac6s-glca2s), free chain -> H+ + sulfate + n-acetyl-d-galactosamine + chondroitin sulfate d (glcnac6s-glca2s), degradation product 2 in the lysosome. Beta-N-Acetylhexosaminidase A, Lysosomal, encoded by 100750552 or (100750552 and 100756663 and 100756951 and 100766960).
- h2o + chondroitin sulfate e (galnac4,6dis-glca) proteoglycan -> protein-linked serine residue (glycosaminoglycan attachment site) + chondroitin sulfate e (galnac4,6dis-glca), free chain in the lysosome. chondroitin sulfate E proteoglycan protease, lysosome (endosome), encoded by 100752718.
- 3 h2o + chondroitin sulfate e (galnac4,6dis-glca), free chain -> 2 H+ + 2 sulfate + n-acetyl-d-galactosamine + chondroitin sulfate e (galnac4,6dis-glca), degradation product 3 in the lysosome. Beta-N-Acetylhexosaminidase A, Lysosomal, encoded by 100750552 or (100750552 and 100756663 and 100756951 and 100766960).

Genes: 100752718, 100757362, 100767663, 100750552, 100756663, 100756951, 100766960, 100763345, 100759794, 100772055, 100767446, 100753973, 100689373